Path2Models BMID000000140601: Galactose metabolism
Organism: Thermodesulfobium narugense DSM 14796
9 reactions and 6 genes.
The model assigns no subsystems; reactions are grouped by the KEGG pathway of their KEGG reaction, so a group may be only a fragment of its pathway. Arrows are two-way because the pipeline did not curate directions.

1. ATP:alpha-D-glucose 6-phosphotransferase, EC 2.7.1.1, 2.7.1.2
   H(+) + alpha-D-glucose 6-phosphate(2-) + ADP <=> ATP + alpha-D-glucose  (intracellular)
   Genes: Thena_1402

2. alpha-D-Glucose 6-phosphate phosphohydrolase, EC 3.1.3.9
   H2O + alpha-D-glucose 6-phosphate(2-) <=> phosphate + alpha-D-glucose  (intracellular)
   Genes: Thena_1402

3. UTP:alpha-D-glucose-1-phosphate uridylyltransferase, EC 2.7.7.9
   H(+) + diphosphate(3-) + UDP-D-glucose(2-) <=> H(+) + UTP (3-) + alpha-D-glucose 1-phosphate(2-)  (intracellular)
   Genes: Thena_1191 or MetaCyc_GH4R_1237_MONOMER

4. UTP:D-Tagatose 6-phosphate 1-phosphotransferase, EC 2.7.1.11
   2 H(+) + D-tagatose 1,6-bisphosphate + UDP <=> UTP (3-) + D-tagatofuranose 6-phosphate(2-)  (intracellular)
   Genes: Thena_0232

5. ATP:D-tagatose-6-phosphate 1-phosphotransferase, EC 2.7.1.11, 2.7.1.144, 2.7.1.145, 2.7.1.56
   H(+) + D-tagatose 1,6-bisphosphate + ADP <=> ATP + D-tagatofuranose 6-phosphate(2-)  (intracellular)
   Genes: Thena_0232

6. CTP:D-Tagatose 6-phosphate 1-phosphotransferase, EC 2.7.1.11
   2 H(+) + D-tagatose 1,6-bisphosphate + CDP <=> CTP(3-) + D-tagatofuranose 6-phosphate(2-)  (intracellular)
   Genes: Thena_0232

7. ITP:D-Tagatose 6-phosphate 1-phosphotransferase, EC 2.7.1.11
   2 H(+) + D-tagatose 1,6-bisphosphate + IDP <=> ITP(3-) + D-tagatofuranose 6-phosphate(2-)  (intracellular)
   Genes: Thena_0232

8. UDP-glucose 4-epimerase, EC 5.1.3.2
   UDP-D-glucose(2-) <=> UDP-alpha-D-galactose  (intracellular)
   Genes: Thena_0288 or MetaCyc_GH4R_295_MONOMER

9. UDP-D-galactopyranose furanomutase, EC 5.4.99.9
   UDP-alpha-D-galactose <=> UDP-alpha-D-galactofuranose  (intracellular)

Genes: Thena_1402, Thena_1191, MetaCyc_GH4R_1237_MONOMER, Thena_0232, Thena_0288, MetaCyc_GH4R_295_MONOMER